Organism: Caenorhabditis elegans
Category: Metabolite Pathway / Metabolic

Description:
Phosphatidylcholines (PC) are a class of phospholipids that incorporate a phosphocholine headgroup into a diacylglycerol backbone. They are the most abundant phospholipid in eukaryotic cell membranes and has both structural and signalling roles. In eukaryotes, there exist two phosphatidylcholine biosynthesis pathways: the Kennedy pathway and the methylation pathway. The Kennedy pathway begins with the direct phosphorylation of free choline into phosphocholine followed by conversion into CDP-choline and subsequently phosphatidylcholine. It is the major synthesis route in animals. In the visualization, all enzymes that are dark green in colour are membrane-localized. The first reaction of the Kennedy pathway involves the cytosol-localized enzyme choline/ethanolamine kinase catalyzing the conversion of choline into phosphocholine. Second, choline-phosphate cytidylyltransferase, localized to the endoplasmic reticulum membrane, catalyzes the conversion of phosphocholine to CDP-choline. Last, choline/ethanolaminephosphotransferase catalyzes phosphatidylcholine biosynthesis from CDP-choline. It requires either magnesium or manganese ions as cofactors. A parallel Kennedy pathway forms phosphatidylethanolamine from ethanolamine. Phosphatidylethanolamines (PE) are a class of phospholipids that incorporate a phosphoric acid headgroup into a diacylglycerol backbone. They are the second most abundant phospholipid in eukaryotic cell membranes, and contrary to phosphatidylcholine, they are concentrated with phosphatidylserine in the cell membrane's inner leaflet. Phosphatidylethanolamine is also synthesized from phosphatidylserine at the mitochondrial inner membrane by phosphatidylserine decarboxylase. Phosphatidylserine, itself, is synthesized using a base-exchange reaction with phosphatidylcholine. This reaction is catalyzed by phosphatidylserine synthase which is located in the endoplasmic reticulum membrane.

Steps:
1. Ethanolamine + Adenosine triphosphate => Adenosine diphosphate + Hydrogen Ion + O-Phosphoethanolamine; enzyme: Putative choline kinase B3 (ckb-3); EC 2.7.1.82
2. Cytidine triphosphate + O-Phosphoethanolamine => CDP-Ethanolamine + Pyrophosphate; enzyme: Phosphocholine CYtidylylTransferase (pcyt-2.1); EC 2.7.7.14
3. CDP-Ethanolamine + DG(20:3(8Z,11Z,14Z)/20:3(8Z,11Z,14Z)/0:0) => Cytidine monophosphate + PE(20:3(8Z,11Z,14Z)/20:3(8Z,11Z,14Z)); enzyme: Choline/EthanolaminePhosphoTransferase (cept-1)
4. Transport: PE(20:3(8Z,11Z,14Z)/20:3(8Z,11Z,14Z)) [Endoplasmic Reticulum Membrane] => PE(20:3(8Z,11Z,14Z)/20:3(8Z,11Z,14Z)) [Mitochondrial Inner Membrane]
5. Transport: PS(20:3(8Z,11Z,14Z)/20:3(8Z,11Z,14Z)) [Endoplasmic Reticulum Membrane] => PS(20:3(8Z,11Z,14Z)/20:3(8Z,11Z,14Z)) [Mitochondrial Inner Membrane]
6. PS(20:3(8Z,11Z,14Z)/20:3(8Z,11Z,14Z)) => PE(20:3(8Z,11Z,14Z)/20:3(8Z,11Z,14Z)) + Carbon dioxide; enzyme: Phosphatidylserine decarboxylase proenzyme, mitochondrial (psd-1)
7. Choline + Adenosine triphosphate => Adenosine diphosphate + Phosphorylcholine; enzyme: Putative choline kinase B3 (ckb-3)
8. Cytidine triphosphate + Phosphorylcholine => CDP-Choline + Pyrophosphate; enzyme: Putative choline-phosphate cytidylyltransferase (pcyt-1); EC 2.7.7.15
9. DG(20:3(8Z,11Z,14Z)/20:3(8Z,11Z,14Z)/0:0) + CDP-Choline => Cytidine monophosphate + PC(20:3(8Z,11Z,14Z)/20:3(8Z,11Z,14Z)) + Hydrogen Ion; enzyme: Choline/EthanolaminePhosphoTransferase (cept-1)
10. PC(20:3(8Z,11Z,14Z)/20:3(8Z,11Z,14Z)) + L-Serine => PS(20:3(8Z,11Z,14Z)/20:3(8Z,11Z,14Z)) + Choline; enzyme: PhosphatidylSerine SYnthase (pssy-1); EC 2.7.8.-

Proteins:
PhosphatidylSerine SYnthase (pssy-1, Q09643); Phosphocholine CYtidylylTransferase (pcyt-2.1, X5LPX5); Putative choline-phosphate cytidylyltransferase (pcyt-1, P49583); Phosphatidylserine decarboxylase proenzyme, mitochondrial (psd-1, Q10949); Choline/EthanolaminePhosphoTransferase (cept-1, G5EC09); Putative choline kinase B3 (ckb-3, P46560)

Metabolites:
Adenosine diphosphate; Adenosine triphosphate; CDP-Choline; CDP-Ethanolamine; Carbon dioxide; Choline; Cytidine monophosphate; Cytidine triphosphate; DG(20:3(8Z,11Z,14Z)/20:3(8Z,11Z,14Z)/0:0); Ethanolamine; Hydrogen Ion; L-Serine; O-Phosphoethanolamine; PC(20:3(8Z,11Z,14Z)/20:3(8Z,11Z,14Z)); PE(20:3(8Z,11Z,14Z)/20:3(8Z,11Z,14Z)); PS(20:3(8Z,11Z,14Z)/20:3(8Z,11Z,14Z)); Phosphorylcholine; Pyrophosphate

References:
PMID 28978773, PMID 26121959, PMID 9851916, PMID 12758145

Pathway: Phosphatidylcholine/Phosphatidylethanolamine Biosynthesis PC(20:3(8Z,11Z,14Z)/20:3(8Z,11Z,14Z)) | PE(20:3(8Z,11Z,14Z)/20:3(8Z,11Z,14Z)) (SMP0100265, PW101292)